# Glycolysis / Gluconeogenesis - Enterobacter cloacae ECNIH2
KEGG pathway ecle00010
Organism: Enterobacter cloacae ECNIH2 (Prokaryotes > Bacteria > Enterobacteria > Enterobacter)
Projected from a reference pathway through KEGG orthologs, so not all of it need apply to this organism.
Class: Metabolism > Carbohydrate metabolism

Glycolysis is the process of converting glucose into pyruvate and generating small amounts of ATP (energy) and NADH (reducing power). It is a central pathway that produces important precursor metabolites: six-carbon compounds of glucose-6P and fructose-6P and three-carbon compounds of glycerone-P, glyceraldehyde-3P, glycerate-3P, phosphoenolpyruvate, and pyruvate. Acetyl-CoA, another important precursor metabolite, is produced by oxidative decarboxylation of pyruvate. When the enzyme genes of this pathway are examined in completely sequenced genomes, the reaction steps of three-carbon compounds from glycerone-P to pyruvate form a conserved core module, which is found in almost all organisms and which sometimes contains operon structures in bacterial genomes. Gluconeogenesis is a synthesis pathway of glucose from noncarbohydrate precursors. It is essentially a reversal of glycolysis with minor variations of alternative paths.

## Glycolysis (Embden-Meyerhof pathway), glucose => pyruvate (module M00001, complete in this genome)
1) alpha-D-Glucose => alpha-D-Glucose 6-phosphate. ATP + alpha-D-Glucose <=> ADP + alpha-D-Glucose 6-phosphate (R01786, EC 2.7.1.2). Catalysed by glucokinase: glk (ECNIH2_16325).
2) alpha-D-Glucose 6-phosphate <=> D-Fructose 6-phosphate (R13199, EC 5.3.1.9). Catalysed by glucose-6-phosphate isomerase: pgi (ECNIH2_02055); glucose-6-phosphate isomerase, archaeal: ECNIH2_04310, ECNIH2_04315.
3) D-Fructose 6-phosphate => D-Fructose 1,6-bisphosphate. ATP + D-Fructose 6-phosphate <=> ADP + D-Fructose 1,6-bisphosphate (R00756, EC 2.7.1.11). Catalysed by 6-phosphofructokinase 1: ECNIH2_23030; 6-phosphofructokinase 2: ECNIH2_09750.
4) D-Fructose 1,6-bisphosphate <=> Glycerone phosphate + D-Glyceraldehyde 3-phosphate (R01068, EC 4.1.2.13). Catalysed by fructose-bisphosphate aldolase, class II: ECNIH2_02625, ECNIH2_18925; fructose-bisphosphate aldolase, class I: ECNIH2_15355.
5) Glycerone phosphate <=> D-Glyceraldehyde 3-phosphate. D-Glyceraldehyde 3-phosphate <=> Glycerone phosphate (R01015, EC 5.3.1.1). Catalysed by triosephosphate isomerase (TIM): ECNIH2_23010.
6) D-Glyceraldehyde 3-phosphate <=> 3-Phospho-D-glyceroyl phosphate. D-Glyceraldehyde 3-phosphate + Orthophosphate + NAD+ <=> 3-Phospho-D-glyceroyl phosphate + NADH + H+ (R01061, EC 1.2.1.12). Catalysed by glyceraldehyde 3-phosphate dehydrogenase (phosphorylating): ECNIH2_09520, ECNIH2_13100.
7) 3-Phospho-D-glyceroyl phosphate <=> 3-Phospho-D-glycerate. ATP + 3-Phospho-D-glycerate <=> ADP + 3-Phospho-D-glyceroyl phosphate (R01512, EC 2.7.2.3). Catalysed by phosphoglycerate kinase: ECNIH2_18930.
8) 3-Phospho-D-glycerate <=> 2-Phospho-D-glycerate. 2-Phospho-D-glycerate <=> 3-Phospho-D-glycerate (R01518, EC 5.4.2.11, 5.4.2.12). Catalysed by 2,3-bisphosphoglycerate-dependent phosphoglycerate mutase: gpmA (ECNIH2_07445); 2,3-bisphosphoglycerate-independent phosphoglycerate mutase: ECNIH2_01385; 2,3-bisphosphoglycerate-dependent phosphoglycerate mutase: ECNIH2_04185.
9) 2-Phospho-D-glycerate <=> Phosphoenolpyruvate. 2-Phospho-D-glycerate <=> Phosphoenolpyruvate + H2O (R00658, EC 4.2.1.11). Catalysed by enolase 1/2/3: eno (ECNIH2_18255).
10) Phosphoenolpyruvate => Pyruvate. ATP + Pyruvate <=> ADP + Phosphoenolpyruvate (R00200, EC 2.7.1.40). Catalysed by pyruvate kinase: ECNIH2_10020, ECNIH2_13445.

## Gluconeogenesis, oxaloacetate => fructose-6P (module M00003, complete in this genome)
1) Oxaloacetate => Phosphoenolpyruvate. ATP + Oxaloacetate <=> ADP + Phosphoenolpyruvate + CO2 (R00341, EC 4.1.1.49). Catalysed by phosphoenolpyruvate carboxykinase (ATP): ECNIH2_21715.
2) Phosphoenolpyruvate <=> 2-Phospho-D-glycerate. Reaction R00658 (eno), as in step 9 of module M00001.
3) 2-Phospho-D-glycerate <=> 3-Phospho-D-glycerate. Reaction R01518 (gpmA, ECNIH2_01385, ECNIH2_04185), as in step 8 of module M00001.
4) 3-Phospho-D-glycerate <=> 3-Phospho-D-glyceroyl phosphate. Reaction R01512 (ECNIH2_18930), as in step 7 of module M00001.
5) 3-Phospho-D-glyceroyl phosphate <=> D-Glyceraldehyde 3-phosphate. Reaction R01061 (ECNIH2_09520, ECNIH2_13100), as in step 6 of module M00001.
6) D-Glyceraldehyde 3-phosphate <=> Glycerone phosphate. Reaction R01015 (ECNIH2_23010), as in step 5 of module M00001.
7) Glycerone phosphate + D-Glyceraldehyde 3-phosphate <=> D-Fructose 1,6-bisphosphate. Reaction R01068 (ECNIH2_02625, ECNIH2_18925, ECNIH2_15355), as in step 4 of module M00001.
8) D-Fructose 1,6-bisphosphate => D-Fructose 6-phosphate. D-Fructose 1,6-bisphosphate + H2O <=> D-Fructose 6-phosphate + Orthophosphate (R00762, EC 3.1.3.11). Catalysed by fructose-1,6-bisphosphatase II: ECNIH2_22990; fructose-1,6-bisphosphatase I: ECNIH2_03340.

## Pyruvate oxidation, pyruvate => acetyl-CoA (module M00307, complete in this genome)
1) Pyruvate + Thiamin diphosphate => 2-(alpha-Hydroxyethyl)thiamine diphosphate. Pyruvate + Thiamin diphosphate <=> 2-(alpha-Hydroxyethyl)thiamine diphosphate + CO2 (R00014, EC 1.2.4.1). Catalysed by pyruvate dehydrogenase E1 component: aceE (ECNIH2_04705).
2) 2-(alpha-Hydroxyethyl)thiamine diphosphate + Enzyme N6-(lipoyl)lysine <=> [Dihydrolipoyllysine-residue acetyltransferase] S-acetyldihydrolipoyllysine + Thiamin diphosphate (R03270, EC 1.2.4.1). Catalysed by pyruvate dehydrogenase E1 component: aceE.
3) [Dihydrolipoyllysine-residue acetyltransferase] S-acetyldihydrolipoyllysine <=> Acetyl-CoA + Enzyme N6-(dihydrolipoyl)lysine. Acetyl-CoA + Enzyme N6-(dihydrolipoyl)lysine <=> CoA + [Dihydrolipoyllysine-residue acetyltransferase] S-acetyldihydrolipoyllysine (R02569, EC 2.3.1.12). Catalysed by pyruvate dehydrogenase E2 component (dihydrolipoyllysine-residue acetyltransferase): aceF (ECNIH2_04710).
Alternative to steps 1-3: Pyruvate => Acetyl-CoA. Pyruvate + CoA + NAD+ <=> Acetyl-CoA + CO2 + NADH + H+ (R00209, EC 1.2.1.104). Catalysed by pyruvate dehydrogenase E1 component: aceE; dihydrolipoyl dehydrogenase: ECNIH2_04715; pyruvate dehydrogenase E2 component (dihydrolipoyllysine-residue acetyltransferase): aceF. Alternatively: 2 Reduced ferredoxin + Acetyl-CoA + CO2 + 2 H+ <=> 2 Oxidized ferredoxin + Pyruvate + CoA (R01196, EC 1.2.7.1). Catalysed by pyruvate-ferredoxin/flavodoxin oxidoreductase: ECNIH2_12150. Alternatively: Pyruvate + CoA + Oxidized flavodoxin <=> Acetyl-CoA + CO2 + Reduced flavodoxin (R10866, EC 1.2.8.1). Catalysed by pyruvate-ferredoxin/flavodoxin oxidoreductase: ECNIH2_12150.
4) Enzyme N6-(dihydrolipoyl)lysine <=> Enzyme N6-(lipoyl)lysine. Enzyme N6-(dihydrolipoyl)lysine + NAD+ <=> Enzyme N6-(lipoyl)lysine + NADH + H+ (R07618, EC 1.8.1.4). Catalysed by dihydrolipoyl dehydrogenase: ECNIH2_04715.

## Further reactions
alpha-D-Glucose <=> beta-D-Glucose (R01602, EC 5.1.3.3). Catalysed by aldose 1-epimerase: galM (ECNIH2_07450).
beta-D-Glucose => beta-D-Glucose 6-phosphate. ATP + beta-D-Glucose <=> ADP + beta-D-Glucose 6-phosphate (R01600, EC 2.7.1.2). Catalysed by glucokinase: glk.
alpha-D-Glucose 6-phosphate <=> beta-D-Glucose 6-phosphate (R02739, EC 5.1.3.15, 5.3.1.9). Catalysed by glucose-6-phosphate 1-epimerase: ECNIH2_09515; glucose-6-phosphate isomerase: pgi; glucose-6-phosphate isomerase, archaeal: ECNIH2_04310, ECNIH2_04315.
alpha-D-Glucose 6-phosphate <=> beta-D-Fructose 6-phosphate (R02740, EC 5.3.1.9). Catalysed by glucose-6-phosphate isomerase: pgi; glucose-6-phosphate isomerase, archaeal: ECNIH2_04310, ECNIH2_04315.
Pyruvate <=> Phosphoenolpyruvate. ATP + Pyruvate + H2O <=> AMP + Phosphoenolpyruvate + Orthophosphate (R00199, EC 2.7.9.2). Catalysed by pyruvate, water dikinase: ECNIH2_09875.
Acetate => Acetyl-CoA. ATP + Acetate + CoA <=> AMP + Diphosphate + Acetyl-CoA (R00235, EC 6.2.1.1). Catalysed by acetyl-CoA synthetase: ECNIH2_02585.
Acetaldehyde <=> Acetate. Acetaldehyde + NADP+ + H2O <=> Acetate + NADPH + H+ (R00711, EC 1.2.1.-). Catalysed by aldehyde dehydrogenase: ECNIH2_22650.
Ethanol <=> Acetaldehyde. Ethanol + NADP+ <=> Acetaldehyde + NADPH + H+ (R00746, EC 1.1.1.2). Catalysed by alcohol/geraniol dehydrogenase (NADP+): ECNIH2_20880.
Ethanol <=> Acetaldehyde. Ethanol + NAD+ <=> Acetaldehyde + NADH + H+ (R00754, EC 1.1.1.1). Catalysed by alcohol dehydrogenase: ECNIH2_23115; S-(hydroxymethyl)glutathione dehydrogenase / alcohol dehydrogenase: ECNIH2_11185, ECNIH2_24470; acetaldehyde dehydrogenase / alcohol dehydrogenase: ECNIH2_12725; alcohol dehydrogenase, propanol-preferring: adhP (ECNIH2_11835).
D-Glucose 1-phosphate => alpha-D-Glucose. D-Glucose 1-phosphate + H2O <=> alpha-D-Glucose + Orthophosphate (R00947, EC 3.1.3.10). Catalysed by glucose-1-phosphatase: ECNIH2_08755; glucose-1-phosphatase: ECNIH2_23240.
D-Glucose 1-phosphate <=> alpha-D-Glucose 6-phosphate (R00959, EC 5.4.2.2). Catalysed by phosphoglucomutase: ECNIH2_07195.
D-Glucose => alpha-D-Glucose 6-phosphate. Protein N(pi)-phospho-L-histidine + D-Glucose <=> Protein histidine + alpha-D-Glucose 6-phosphate (R02738, EC 2.7.1.199). Catalysed by sugar PTS system EIIA component: ECNIH2_16465; glucose PTS system EIICB or EIICBA component: ECNIH2_09235; maltose/glucose PTS system EIICB component: ECNIH2_10350, ECNIH2_16915, ECNIH2_18245, ECNIH2_20510; glucose PTS system EIICBA or EIICB component: ECNIH2_06300.
Salicin => Salicin 6-phosphate. Protein N(pi)-phospho-L-histidine + Salicin <=> Protein histidine + Salicin 6-phosphate (R04394, EC 2.7.1.-). Catalysed by beta-glucoside (arbutin/salicin/cellobiose) PTS system EIICB component: ECNIH2_17995; sugar PTS system EIIA component: ECNIH2_16465.
Salicin 6-phosphate => beta-D-Glucose 6-phosphate. Salicin 6-phosphate + H2O <=> Salicyl alcohol + beta-D-Glucose 6-phosphate (R05134, EC 3.2.1.86). Catalysed by 6-phospho-beta-glucosidase: ECNIH2_05790, ECNIH2_09695; 6-phospho-beta-glucosidase: ECNIH2_00705, ECNIH2_07840, ECNIH2_16715, ECNIH2_18000, ECNIH2_18520, ECNIH2_18815.
Arbutin => Arbutin 6-phosphate. Protein N(pi)-phospho-L-histidine + Arbutin <=> Protein histidine + Arbutin 6-phosphate (R05132, EC 2.7.1.-). Catalysed by beta-glucoside (arbutin/salicin/cellobiose) PTS system EIICB component: ECNIH2_17995; sugar PTS system EIIA component: ECNIH2_16465.
Arbutin 6-phosphate => beta-D-Glucose 6-phosphate. Arbutin 6-phosphate + H2O <=> Hydroquinone + beta-D-Glucose 6-phosphate (R05133, EC 3.2.1.86). Catalysed by 6-phospho-beta-glucosidase: ECNIH2_05790, ECNIH2_09695; 6-phospho-beta-glucosidase: ECNIH2_00705, ECNIH2_07840, ECNIH2_16715, ECNIH2_18000, ECNIH2_18520, ECNIH2_18815.

## Compounds on the reference map, across all species
Pyruvate; Acetyl-CoA; D-Glucose; Acetate; Oxaloacetate; Thiamin diphosphate; Phosphoenolpyruvate; Acetaldehyde; D-Fructose 6-phosphate; D-Glucose 1-phosphate; Glycerone phosphate; D-Glyceraldehyde 3-phosphate; (S)-Lactate; 3-Phospho-D-glycerate; beta-D-Glucose; 3-Phospho-D-glyceroyl phosphate; alpha-D-Glucose; D-Fructose 1,6-bisphosphate; Ethanol; 2-Phospho-D-glycerate; alpha-D-Glucose 6-phosphate; 2,3-Bisphospho-D-glycerate; beta-D-Glucose 6-phosphate; Salicin; 2-(alpha-Hydroxyethyl)thiamine diphosphate; Arbutin; Arbutin 6-phosphate; Salicin 6-phosphate; Enzyme N6-(lipoyl)lysine; Enzyme N6-(dihydrolipoyl)lysine; [Dihydrolipoyllysine-residue acetyltransferase] S-acetyldihydrolipoyllysine

## Modules complete in this genome
Glycolysis, core module involving three-carbon compounds (M00002)
Gluconeogenesis, oxaloacetate => fructose-6P (M00003)
Glycolysis (Embden-Meyerhof pathway), glucose => pyruvate (M00001)
Pyruvate oxidation, pyruvate => acetyl-CoA (M00307)

## Related pathways
Citrate cycle (TCA cycle); Pentose phosphate pathway; Starch and sucrose metabolism; Pyruvate metabolism; Propanoate metabolism; Carbon fixation by Calvin cycle
